Eubacterium_hallii_DSM_3353_SEED_model (Waschina/gapseqEval): Ubiquinone and other terpenoid-quinone biosynthesis
Organism: Anaerobutyricum hallii DSM 3353
11 reactions and 5 genes.
The model file names no subsystems; reactions are grouped by the subsystem or pathway that their identifiers have in BiGG, VMH, KEGG or MetaCyc, so a group may be only a fragment of its pathway.

- 2-Oxoglutarate + L-Tyrosine ⇌ L-Glutamate + p-hydroxyphenylpyruvate in the cytosol_0. L-Tyrosine:2-oxoglutarate aminotransferase (EC 2.6.1.1, 2.6.1.5, 2.6.1.57), encoded by (fig|411469.11.peg.2435 or fig|411469.11.peg.1032 or fig|411469.11.peg.2113 or fig|411469.11.peg.2153) or (fig|411469.11.peg.2113 or fig|411469.11.peg.2435) or (unknown gene and fig|411469.11.peg.1273).
- S-Adenosyl-L-methionine + 2-Octaprenyl-6-methoxy-1,4-benzoquinone → S-Adenosyl-homocysteine + H+ + 2-Octaprenyl-3-methyl-6-methoxy-1,4-benzoquinone in the cytosol_0. rxn03397_c0 (EC 2.1.1.201), encoded by unknown gene.
- NADPH + O2 + H+ + 2-Octaprenyl-3-methyl-6-methoxy-1,4-benzoquinone → H2O + NADP + 2-Octaprenyl-3-methyl-5-hydroxy-6-methoxy-1,4-benzoquinone in the cytosol_0. 2 Octaprenyl 3 methyl 6 methoxy 1 4 benzoquinone NADPH2 oxygen oxidoreductase (EC 1.14.13.-), encoded by unknown gene.
- S-Adenosyl-L-methionine + 2-Octaprenyl-3-methyl-5-hydroxy-6-methoxy-1,4-benzoquinone → H+ + Ubiquinone-8 + S-Adenosyl-homocysteine in the cytosol_0. 3-demethylubiquinone-9 3-o-methyltransferase (EC 2.1.1.64), encoded by unknown gene.
- S-Adenosyl-L-methionine + 2-Octaprenyl-6-hydroxyphenol → H+ + 2-Octaprenyl-6-methoxyphenol + S-Adenosyl-homocysteine in the cytosol_0. S adenosyl L methionine 3 all trans octaprenylbenzene 1 2 diol 2 O methyltransferase (EC 2.1.1.222), encoded by unknown gene.
- Chorismate → Pyruvate + 4-Hydroxybenzoate in the cytosol_0. chorismate pyruvate-lyase (4-hydroxybenzoate-forming) (EC 4.1.3.40), encoded by unknown gene.
- Farnesylfarnesylgeraniol + 4-Hydroxybenzoate → H+ + 3-Octaprenyl-4-hydroxybenzoate + PPi in the cytosol_0. all trans octaprenyl diphosphate 4 hydroxybenzoate 3 octaprenyltransferase (EC 2.5.1.-, 2.5.1.39), encoded by unknown gene.
- 3-Octaprenyl-4-hydroxybenzoate + H+ → 2-Octaprenylphenol + CO2 in the cytosol_0. 3 octaprenyl 4 hydroxybenzoate carboxy lyase (EC 4.1.1.-), encoded by unknown gene.
- Chorismate → Isochorismate in the cytosol_0. Chorismate hydroxymutase (EC 5.4.4.2, 5.4.99.6), encoded by unknown gene.
- SHCHC → H2O + Succinylbenzoate in the cytosol_0. 1R 6R 6 hydroxy 2 succinylcyclohexa 2 4 diene 1 carboxylate hydrolyase 2 succinylbenzoate forming (EC 4.2.1.113), encoded by unknown gene.
- Succinylbenzoate + CoA + ATP → H+ + PPi + AMP + Succinylbenzoyl-CoA in the cytosol_0. O-Succinylbenzoate:CoA ligase (AMP-forming) (EC 6.2.1.26), encoded by unknown gene.

Genes: fig|411469.11.peg.2435, fig|411469.11.peg.1032, fig|411469.11.peg.2113, fig|411469.11.peg.2153, fig|411469.11.peg.1273